A KEGG organism pathway
Organism: Gemella sp. ND 6198 (Prokaryotes > Bacteria > Bacilli > Gemella)
Genes are placed on KEGG's reference pathway by orthology. The organism may not use every step.
Only part of this genome's gene assignments is listed here.

[Reactions]
D-Glucuronolactone <=> D-Glucarate. D-Glucuronolactone + NAD+ + 2 H2O <=> D-Glucarate + NADH + H+ (R02957, EC 1.2.1.3). Catalysed by aldehyde dehydrogenase (NAD+): CG018_07065.
2,5-Dioxopentanoate <=> 2-Oxoglutarate. 2,5-Dioxopentanoate + NADP+ + H2O <=> 2-Oxoglutarate + NADPH + H+ (R00264, EC 1.2.1.3). Catalysed by aldehyde dehydrogenase (NAD+): CG018_07065.

The pathway described above: Ascorbate and aldarate metabolism - Gemella sp. ND 6198
KEGG pathway geq00053
Class: Metabolism > Carbohydrate metabolism
